Lactobacillus plantarum strain BDGP2 (Tjmoutinho/Lactobacillus): Glycerolipid metabolism
Organism: Lactiplantibacillus plantarum
4 reactions and 9 genes.
The model file names no subsystems; reactions are grouped by the subsystem or pathway that their identifiers have in BiGG, VMH, KEGG or MetaCyc, so a group may be only a fragment of its pathway.

1. ATP:glycerol 3-phosphotransferase, EC 2.7.1.30
   ATP + Glycerol <-> ADP + H+ + Glycerol-3-phosphate  (cytosol)
   Genes: 1590_._549_._peg_._3031 or 1590_._549_._peg_._3457

2. Glycerol:NAD+ oxidoreductase, EC 1.1.1.-, 1.1.1.1, 1.1.1.21
   NAD + Glycerol <-> NADH + H+ + D-Glyceraldehyde  (cytosol)
   Genes: 1590_._549_._peg_._1971 or 1590_._549_._peg_._2132 or 1590_._549_._peg_._2655 or 1590_._549_._peg_._2992 or 1590_._549_._peg_._993

3. D-Glyceraldehyde:NAD+ oxidoreductase, EC 1.2.1.3
   H2O + NAD + D-Glyceraldehyde -> NADH + 2 H+ + Glycerate  (cytosol)
   Genes: 1590_._549_._peg_._2740

4. propane-1,3-diol:NAD+ 1-oxidoreductase, EC 1.1.1.202
   NAD + 1,3-Propanediol <-> NADH + H+ + 3-Hydroxypropanal  (cytosol)
   Genes: 1590_._549_._peg_._2129 or 1590_._549_._peg_._2129

Genes: 1590_._549_._peg_._3031, 1590_._549_._peg_._3457, 1590_._549_._peg_._1971, 1590_._549_._peg_._2132, 1590_._549_._peg_._2655, 1590_._549_._peg_._2992, 1590_._549_._peg_._993, 1590_._549_._peg_._2129, 1590_._549_._peg_._2740